One subsystem of EMBL GEMs Bacillus timonensis MM10403188, a genome-scale metabolic model of Bacillus timonensis MM10403188: 3 reactions and 1 gene.
The model file names no subsystems; reactions are grouped by the subsystem or pathway that their identifiers have in BiGG, VMH, KEGG or MetaCyc, so a group may be only a fragment of its pathway.

1. Adenosine 5'-phosphosulfate reductase;, EC 1.8.4.10
   Adenosine 5'-phosphosulfate + Reduced thioredoxin → AMP + 2 H+ + Sulfite + Oxidized thioredoxin  (cytosol)
   Genes: WP_042342415.1

2. Thiosulfate Reductase, EC 2.8.1.3
   2 Reduced glutathione + Thiosulfate ⇌ Oxidized glutathione + Hydrogen sulfide + Sulfite  (cytosol)

3. Metanesulfonate reductase  NADPH2, EC 1.8.2.2
   3 H2O + 3 NADP+ + Methanethiol ⇌ 4 H+ + Methanesulfonate + 3 NADPH  (cytosol)

Subsystem: Sulfur metabolism